# Fatty acid degradation - Helicobacter pylori SJM180
KEGG pathway hpm00071
Organism: Helicobacter pylori SJM180 (Prokaryotes > Bacteria > Campylobacterota > Helicobacter)
Derived from the reference map by orthology, which does not show that the pathway is active here.
Class: Metabolism > Lipid metabolism

Reactions
  3-Oxohexanoyl-CoA <=> Butanoyl-CoA + Acetyl-CoA. Acetyl-CoA + Butanoyl-CoA <=> CoA + 3-Oxohexanoyl-CoA (R01177, EC 2.3.1.9). Catalysed by acetyl-CoA C-acetyltransferase: HPSJM_03500.
  Acetoacetyl-CoA <=> Acetyl-CoA. 2 Acetyl-CoA <=> CoA + Acetoacetyl-CoA (R00238, EC 2.3.1.9). Catalysed by acetyl-CoA C-acetyltransferase: HPSJM_03500.
